One subsystem of tarmodelspmobe (hongzhonglu/AlphaGEM), a genome-scale metabolic model of an organism or community that the file does not name: 10 reactions and 18 genes.

1. aldehyde dehydrogenase (tryptophol, NAD), EC 1.1.1.-, 1.1.1.1, 1.1.1.284
   H+ + indol-3-ylacetaldehyde + NADH => NAD + tryptophol  (cytosol)
   Genes: Q9P6I8 or P00332 or P78870 or O74540 or Q9P6I8 or P78870
   Evidence: PMID 12702265

2. aldehyde dehydrogenase (tryptophol, NAD), EC 1.1.1.1
   H+ + indol-3-ylacetaldehyde + NADH => NAD + tryptophol  (mitochondrion)
   Genes: Q09669 or Q9P6I8 or P00332 or Q9P6I8 or P78870
   Evidence: PMID 12499363

3. formaldehyde dehydrogenase, EC 1.1.1.-, 1.1.1.1, 1.1.1.284
   formaldehyde + glutathione + NAD => H+ + NADH + S-formylglutathione  (cytosol)
   Genes: Q9P6I8 or O74540 or Q9P6I8 or P78870

4. tyrosine transaminase, EC 2.6.1.39, 2.6.1.57
   3-(4-hydroxyphenyl)pyruvate + L-glutamate <=> 2-oxoglutarate + L-tyrosine  (cytosol)
   Genes: O94570 or Q9Y7S6 or P36605 or O14192 or O74548 or Q9US34 or Q9P7L5 or O13837 or O74542 or O42652 or O94431 or O94320 or O94431 or O94562
   Evidence: PMID 9491082, 9491083

5. tyrosine transaminase, EC 2.6.1.1
   3-(4-hydroxyphenyl)pyruvate + L-glutamate => 2-oxoglutarate + L-tyrosine  (compartment p)
   Genes: O74542 or O42652 or O94431 or O94320

6. acid phosphatase / phosphotransferase
   H2O + O(4)-phospho-L-tyrosine => L-tyrosine + phosphate  (cytosol)
   Note: added after the Biolog update (PR #149); rhea:30863;O(4)-phospho-L-tyrosine_P Source

7. 4-Hydroxyphenylpyruvate:oxygen oxidoreductase (hydroxylating,decarboxylating), EC 1.13.11.27
   3-(4-hydroxyphenyl)pyruvate + oxygen => CO2 + homogentisate  (cytosol)
   Note: added after the Biolog update (PR #149); rhea:16189;L-tyrosine_N Source

8. Homogentisate:oxygen 1,2-oxidoreductase (decyclizing), EC 1.13.11.5
   oxygen + homogentisate => H+ + 4-maleylacetoacetate  (cytosol)
   Note: added after the Biolog update (PR #149); rhea:15449;L-tyrosine_N Source

9. 4-Maleylacetoacetate cis-trans-isomerase, EC 5.2.1.2
   4-maleylacetoacetate => 4-fumarylacetoacetate  (cytosol)
   Note: added after the Biolog update (PR #149); rhea:14817;L-tyrosine_N Source

10. 4-fumarylacetoacetate fumarylhydrolase, EC 3.7.1.2
   H2O + 4-fumarylacetoacetate => fumarate + H+ + acetoacetate  (cytosol)
   Note: added after the Biolog update (PR #149); rhea:10244;L-tyrosine_N Source

Subsystem: Tyrosine metabolism